AGORA2 Methyloversatilis universalis FAM5: Fructose and mannose metabolism
Organism: Methyloversatilis universalis FAM5
8 reactions and 8 genes.
Reactions are grouped by the subsystem they have in other AGORA2 strains.

1. D-Fructose-6-phosphate D-erythrose-4-phosphate-lyase (F6PE4PL), EC 4.1.2.22
   D-Fructose 6-phosphate + hydrogenphosphate => Acetyl phosphate + D-Erythrose 4-phosphate + Water  (cytoplasm)
   Genes: g.3.peg.255
   MetaNetX MNXR84793

2. D-Fructose 1-Phosphate D-Glyceraldehyde-3-Phosphate-Lyase (FBA2), EC 4.1.2.13
   D-Fructose 1-phosphate <=> Dihydroxyacetone phosphate + D-Glyceraldehyde  (cytoplasm)
   Genes: g.3.peg.2595 or g.3.peg.1541
   Rhea 30854; KEGG R02568; MetaNetX MNXR99460

3. Rhamnulose-1-phosphate aldolase (RMPA), EC 4.1.2.19
   L-Rhamnulose 1-phosphate <=> Dihydroxyacetone phosphate + (S)-lactaldehyde  (cytoplasm)
   Genes: g.3.peg.255
   MetaNetX MNXR84117

4. Mannose-1-Phosphate Guanylyltransferase (GDP) (MAN1PT2), EC 2.7.7.22
   GDP + proton + D-Mannose 1-phosphate => GDP-alpha-D-mannose(2-) + hydrogenphosphate  (cytoplasm)
   Genes: g.3.peg.1996 or g.3.peg.1996
   Rhea 12908; KEGG R00883; MetaNetX MNXR101376

5. GDP-D-Mannose Dehydratase (GMAND), EC 4.2.1.47
   GDP-alpha-D-mannose(2-) => GDP-4-dehydro-6-deoxy-alpha-D-mannose(2-) + Water  (cytoplasm)
   Genes: g.3.peg.933
   Rhea 23823; KEGG R00888; MetaNetX MNXR100377

6. GDP-L-Fucose Synthase (GFUCS), EC 1.1.1.271
   GDP-4-dehydro-6-deoxy-alpha-D-mannose(2-) + proton + Nicotinamide adenine dinucleotide phosphate - reduced => GDP-L-fucose(2-) + Nicotinamide adenine dinucleotide phosphate  (cytoplasm)
   Genes: g.3.peg.534
   Rhea 18888; KEGG R05692; MetaNetX MNXR100108

7. xylose isomerase (XYLI2), EC 5.3.1.5
   D-glucose <=> D-Fructose  (cytoplasm)
   Genes: g.3.peg.557
   MetaNetX MNXR93649

8. UTP:D-Fructose-6-Phosphate 1-Phosphotransferase (r0191)
   D-Fructose 6-phosphate + UTP => D-Fructose 1,6-bisphosphate + proton + UDP  (cytoplasm)
   Genes: g.3.peg.847
   MetaNetX MNXR105312